Generic genome-scale metabolic model of Homo sapiens (QuantitativeBiology/ai-hackathon-humangem): Alanine, aspartate and glutamate metabolism
Organism: Homo sapiens
42 reactions and 35 genes.

1. 2-(Nomega-L-arginino)succinate arginine-lyase (fumarate-forming), EC 4.3.2.1
   arginine + fumarate ⇌ argininosuccinate  (cytosol)
   Genes: ASL
   Evidence: PMID 11092456, 12055339

2. (S)-1-pyrroline-5-carboxylate:NAD+ oxidoreductase, EC 1.2.1.88
   1-pyrroline-5-carboxylate + 2 H2O + NAD+ → glutamate + H+ + NADH  (mitochondria)
   Genes: ALDH4A1

3. L-glutamate:NAD+ oxidoreductase (deaminating), EC 1.4.1.3
   AKG + 2 H+ + NADH + NH3 ⇌ glutamate + H2O + NAD+  (mitochondria)
   Genes: GLUD1 or GLUD2
   Evidence: PMID 11254391, 3377777

4. L-glutamate:NADP+ oxidoreductase (deaminating), EC 1.4.1.3
   AKG + 2 H+ + NADPH + NH3 ⇌ glutamate + H2O + NADP+  (mitochondria)
   Genes: GLUD1 or GLUD2
   Evidence: PMID 11254391, 3377777

5. L-Aspartate:2-oxoglutarate aminotransferase, EC 2.6.1.1
   AKG + aspartate ⇌ glutamate + OAA  (mitochondria)
   Genes: GOT2
   Evidence: PMID 3207426, 7499788, 7719646

6. L-Alanine:2-oxoglutarate aminotransferase, EC 2.6.1.2
   AKG + alanine ⇌ glutamate + pyruvate  (mitochondria)
   Genes: GPT2
   Evidence: PMID 15663181, 2088925, 454616

7. 4-aminobutanoate:2-oxoglutarate aminotransferase, EC 2.6.1.19
   4-aminobutyrate + AKG ⇌ glutamate + succinate semialdehyde  (mitochondria)
   Genes: ABAT

8. L-Glutamate:ammonia ligase (ADP-forming), EC 6.3.1.2
   ATP + glutamate + NH3 → ADP + glutamine + Pi  (mitochondria)
   Genes: GLUL
   Evidence: PMID 11080211, 1356223, 14583610, 16213501, 7595668, 8838581, 9053810

9. L-glutamine amidohydrolase, EC 3.5.1.2, 3.5.1.38
   glutamine + H2O → glutamate + H+ + NH3  (mitochondria)
   Genes: GLS
   Evidence: PMID 11015561, 11130979, 17267261, 6704422

10. L-Glutamine:pyruvate aminotransferase, EC 2.6.1.15, 2.6.1.63
   glutamine + pyruvate → 2-oxoglutaramate + alanine  (mitochondria)
   Genes: AADAT or KYAT3
   Evidence: PMID 12850267, 1296212, 3003500, 4762917, 4797019, 4822504, 5059882

11. 2-oxoglutaramate amidohydrolase, EC 3.5.1.3
   2-oxoglutaramate + H2O → AKG + H+ + NH3  (mitochondria)
   Genes: NIT2
   Evidence: PMID 3003502, 319948, 4436326, 5114531, 894284

12. 3-sulfino-L-alanine:2-oxoglutarate aminotransferase, EC 2.6.1.1, 2.6.1.7
   3-sulfinoalanine + AKG + H+ → 3-sulfinylpyruvic acid + glutamate  (mitochondria)
   Genes: GOT2

13. L-tyrosine:2-oxoglutarate aminotransferase, EC 2.6.1.5, 2.6.1.57, 2.6.1.1
   AKG + tyrosine → 4-hydroxyphenylpyruvate + glutamate  (mitochondria)
   Genes: GOT2 or TAT

14. succinate-semialdehyde:NAD+ oxidoreductase, EC 1.2.1.24, 1.2.1.16
   H2O + NAD+ + succinate semialdehyde → 2 H+ + NADH + succinate  (mitochondria)
   Genes: ALDH5A1
   Evidence: PMID 3190233, 656447, 7616245, 7814412

15. succinate-semialdehyde:NADP+ oxidoreductase, EC 1.2.1.16
   H2O + NADP+ + succinate semialdehyde → 2 H+ + NADPH + succinate  (mitochondria)
   Evidence: PMID 4066712, 7814412

16. Formation of 4-Hydroxy-Butyrate, EC 2.3.1.9
   H+ + NADH + succinate semialdehyde → NAD+ + 4-Hydroxy-Butyrate  (mitochondria)
   Evidence: PMID 9553943, 3126356

17. glutathione:NADP+ oxidoreductase, EC 1.8.1.7
   GSSG + H+ + NADPH → 2 GSH + NADP+  (mitochondria)
   Genes: GSR
   Evidence: PMID 10708558, 10781871, 1154381, 12821209, 237922, 3003504, 31912, 4380255, 6170346, 8981046, 9621574

18. Carbon-dioxide:ammonia ligase (ADP-forming,carbamate-phosphorylating), EC 6.3.4.16
   2 ATP + CO2 + H2O + NH3 → 2 ADP + carbamoyl-phosphate + 2 H+ + Pi  (mitochondria)
   Genes: CPS1
   Evidence: PMID 15897806, 175068, 2893372, 3886433, 4347313, 7248316

19. glutathione:NADP+ oxidoreductase, EC 1.8.1.7
   GSSG + H+ + NADPH → 2 GSH + NADP+  (cytosol)
   Genes: GSR
   Evidence: PMID 10708558, 10781871, 1154381, 12821209, 237922, 3003504, 31912, 4380255, 6170346, 8981046, 9621574

20. gamma-glutamylcyclotransferase (5-oxoproline), EC 4.3.2.9
   5-oxoproline + GSH ⇌ gamma-glutamylglutathione  (cytosol)
   Genes: GGCT
   Evidence: PMID 2570694, 6150932

21. N-acetylglutamate synthase (N-acetyl-L-asparagine), EC 2.3.1.1
   CoA + H+ + N-acetyl-L-asparagine ⇌ acetyl-CoA + asparagine  (mitochondria)
   Genes: NAGS
   Evidence: PMID 12594532, 12459178

22. acetyl-CoA:L-aspartate N-acetyltransferase, EC 2.3.1.17
   acetyl-CoA + aspartate → CoA + H+ + N-acetyl-L-aspartate  (mitochondria)
   Genes: ASPNAT

23. L-asparagine amidohydrolase, EC 3.4.19.5
   asparagine + H2O → aspartate + H+ + NH3  (mitochondria)
   Genes: ASRGL1 or ASPG

24. aspartoacylase (N-acetyl-L-asparagine), EC 3.5.1.15
   H2O + N-acetyl-L-asparagine ⇌ acetate + asparagine  (cytosol)
   Genes: ASPA or ACY3
   Evidence: PMID 10837925, 8252036

25. L-asparagine amidohydrolase, EC 3.5.1.1, 3.5.1.38
   asparagine + H2O → aspartate + H+ + NH3  (cytosol)
   Genes: ASRGL1 or ASPG
   Evidence: PMID 4311065, 4894450

26. L-Citrulline:L-aspartate ligase (AMP-forming), EC 6.3.4.5
   aspartate + ATP + citrulline → AMP + argininosuccinate + H+ + PPi  (cytosol)
   Genes: ASS1
   Evidence: PMID 12055339, 518841, 6194510, 650761, 652976, 7776957

27. L-Aspartate:2-oxoglutarate aminotransferase, EC 2.6.1.1
   AKG + aspartate ⇌ glutamate + OAA  (cytosol)
   Genes: GOT1 or GOT1L1
   Evidence: PMID 3207426, 7499788, 7719646

28. L-Glutamate:ammonia ligase (ADP-forming), EC 6.3.1.2
   ATP + glutamate + NH3 → ADP + glutamine + Pi  (cytosol)
   Genes: GLUL
   Evidence: PMID 11080211, 1356223, 14583610, 16213501, 7595668, 8838581, 9053810

29. L-aspartate:L-glutamine amido-ligase (AMP-forming), EC 6.3.5.4
   aspartate + ATP + glutamine + H2O → AMP + asparagine + glutamate + H+ + PPi  (cytosol)
   Genes: ASNS
   Evidence: PMID 4216348

30. L-Alanine:2-oxoglutarate aminotransferase, EC 2.6.1.2
   AKG + alanine ⇌ glutamate + pyruvate  (cytosol)
   Genes: GPT
   Evidence: PMID 15663181, 2088925, 454616

31. L-glutamate 1-carboxy-lyase (4-aminobutanoate-forming), EC 4.1.1.15
   glutamate + H+ → 4-aminobutyrate + CO2  (cytosol)
   Genes: GAD1 or GAD2

32. glutamic-pyruvic transaminase ((S)-2-aminobutanoate), EC 2.6.1.2
   (S)-2-aminobutanoate + AKG ⇌ 2-oxobutyrate + glutamate  (cytosol)
   Genes: GPT
   Evidence: PMID 6820415

33. L-Glutamine:pyruvate aminotransferase, EC 2.6.1.15, 2.6.1.63
   glutamine + pyruvate → 2-oxoglutaramate + alanine  (cytosol)
   Genes: KYAT1
   Evidence: PMID 12850267, 1296212, 3003500, 4762917, 4797019, 4822504, 5059882

34. 2-oxoglutaramate amidohydrolase, EC 3.5.1.3
   2-oxoglutaramate + H2O → AKG + H+ + NH3  (cytosol)
   Genes: NIT2
   Evidence: PMID 3003502, 319948, 4436326, 5114531, 894284

35. alanine racemase
   D-alanine ⇌ alanine  (cytosol)

36. L-glutamine amidohydrolase, EC 3.5.1.2, 3.5.1.38
   glutamine + H2O → glutamate + H+ + NH3  (cytosol)
   Genes: CAD or GLS2
   Evidence: PMID 11015561, 11130979, 17267261, 6704422

37. D-Aspartate:oxygen oxidoreductase (deaminating), EC 1.4.3.1
   D-aspartate + FAD + H2O → FADH2 + H+ + NH3 + OAA  (peroxisome)
   Genes: DDO

38. N-Acetyl-L-aspartate amidohydrolase, EC 3.5.1.15
   H2O + N-acetyl-L-aspartate → acetate + aspartate  (cytosol)
   Genes: ASPA or ACY3

39. carbamoyl-phosphate synthase (ATP), EC 6.3.4.16
   2 ATP + HCO3- + NH3 → 2 ADP + carbamoyl-phosphate + H+ + Pi  (mitochondria)
   Genes: CPS1

40. MAR20071, EC 4.3.2.8
   epsilon-(gamma-L-Glutamyl)-L-lysine → 5-oxoproline + lysine  (cytosol)
   Genes: GGACT

41. gamma-glutamylcyclotransferase ((S)-2-aminobutanoate), EC 4.3.2.9
   (S)-2-aminobutanoate + 5-oxoproline ⇌ gamma-L-glutamyl-L-alpha-aminobutyrate  (cytosol)
   Genes: GGCT
   Evidence: PMID 2570694, 6150932

42. MAR20072, EC 4.3.2.8
   epsilon-(gamma-L-Glutamyl)-L-lysine → 5-oxoproline + lysine  (nucleus)
   Genes: GGACT

Genes: GLUD1, GLUD2, ASS1, ASL, ALDH4A1, GOT2, GOT1, GOT1L1, ASRGL1, ASPG, GSR, CPS1, GLUL, GLS, GPT, ASNS, GPT2, NIT2, KYAT1, AADAT, KYAT3, ALDH5A1, GAD1, GAD2, ABAT, TAT, NAGS, ASPA, ACY3, GGCT, DDO, ASPNAT, CAD, GLS2, GGACT